Reactions with no subsystem in Rhodotorula toruloides NP11 (part 1 of 3)
Subsystem of Rhodosporidium toruloides-GEM_v1.3.0 (SysBioChalmers/MESBcourse), a genome-scale metabolic model of Rhodotorula toruloides NP11. It holds 899 reactions and 831 genes.

1. palmitate [cytoplasmcell envelope] SLIME rxn (t_0846)
   palmitate => 0.25743 fatty acid backbone + 0.25642 C16:0 chain  (cytoplasm)

2. lipid backbone pseudoreaction (r_4063)
   0.00184546 1-monoglyceride backbone [lipid particle] + 0.00265585 1-phosphatidyl-1D-myo-inositol backbone [cytoplasm] + 0.0200199 ergosterol [cytoplasm] + 0.0524592 fatty acid backbone [cytoplasm] + 0.00414832 phosphatidylcholine backbone [cytoplasm] + 0.00320453 phosphatidylethanolamine backbone [cytoplasm] + 0.0362119 triglyceride backbone [cytoplasm] + 0.0105136 phosphatidyl-L-serine backbone [endoplasmic reticulum membrane] + 0.0123293 diglyceride backbone [cytoplasm] + 0.000482881 cardiolipin backbone [mitochondrial membrane] => lipid backbone [cytoplasm]
   Note: Modeling reaction

3. lipid pseudoreaction - merge (r_2108)
   lipid backbone + lipid chain => lipid  (cytoplasm)
   Note: Modeling reaction

4. biomass pseudoreaction (r_4041)
   129.7 ATP + 129.7 H2O + lipid + 0.00099 riboflavin + 0.02 sulphate + 1e-06 heme a + protein + carbohydrate + RNA + DNA => 129.7 ADP + biomass + 129.7 H+ + 129.7 phosphate  (cytoplasm)
   Note: Modeling reaction

5. lipid chain pseudoreaction (r_4065)
   0.0277687 C18:2 chain + 0.0139919 C18:3 chain + 0.0196609 C16:0 chain + 0.00926728 C18:0 chain + 0.0438342 C18:1 chain => lipid chain  (cytoplasm)
   Note: Modeling reaction

6. stearate [cytoplasmcell envelope] SLIME rxn (t_0847)
   stearate => 0.28549 fatty acid backbone + 0.28448 C18:0 chain  (cytoplasm)

7. oleate [cytoplasmcell envelope] SLIME rxn (t_0848)
   oleate => 0.28347 fatty acid backbone + 0.28246 C18:1 chain  (cytoplasm)

8. linoleate [cytoplasmcell envelope] SLIME rxn (t_0849)
   linoleate => 0.28044 C18:2 chain + 0.28145 fatty acid backbone  (cytoplasm)

9. linolenate [cytoplasmcell envelope] SLIME rxn (t_0850)
   linolenate => 0.27843 C18:3 chain + 0.27944 fatty acid backbone  (cytoplasm)

10. usage_prot_M7WCG1
   prot_pool => prot_M7WCG1  (cytoplasm)
   Genes: RHTO_07681

11. usage_prot_M7WCH0
   prot_pool => prot_M7WCH0  (cytoplasm)
   Genes: RHTO_07387

12. usage_prot_M7WCK1
   prot_pool => prot_M7WCK1  (cytoplasm)
   Genes: RHTO_06687

13. usage_prot_M7WCN7
   prot_pool => prot_M7WCN7  (cytoplasm)
   Genes: RHTO_06636

14. usage_prot_M7WCS9
   prot_pool => prot_M7WCS9  (cytoplasm)
   Genes: RHTO_06603

15. usage_prot_M7WD54
   prot_pool => prot_M7WD54  (cytoplasm)
   Genes: RHTO_06455

16. usage_prot_M7WD91
   prot_pool => prot_M7WD91  (cytoplasm)
   Genes: RHTO_06405

17. usage_prot_M7WD99
   prot_pool => prot_M7WD99  (cytoplasm)
   Genes: RHTO_06415

18. usage_prot_M7WDC1
   prot_pool => prot_M7WDC1  (cytoplasm)
   Genes: RHTO_06445

19. usage_prot_M7WDE2
   prot_pool => prot_M7WDE2  (cytoplasm)
   Genes: RHTO_05958

20. usage_prot_M7WDH6
   prot_pool => prot_M7WDH6  (cytoplasm)
   Genes: RHTO_05993

21. usage_prot_M7WDM3
   prot_pool => prot_M7WDM3  (cytoplasm)
   Genes: RHTO_05909

22. usage_prot_M7WDP6
   prot_pool => prot_M7WDP6  (cytoplasm)
   Genes: RHTO_05934

23. usage_prot_M7WE11
   prot_pool => prot_M7WE11  (cytoplasm)
   Genes: RHTO_05760

24. usage_prot_M7WEF4
   prot_pool => prot_M7WEF4  (cytoplasm)
   Genes: RHTO_05534

25. usage_prot_M7WEG7
   prot_pool => prot_M7WEG7  (cytoplasm)
   Genes: RHTO_05549

26. usage_prot_M7WEJ4
   prot_pool => prot_M7WEJ4  (cytoplasm)
   Genes: RHTO_05579

27. usage_prot_M7WEL7
   prot_pool => prot_M7WEL7  (cytoplasm)
   Genes: RHTO_05609

28. usage_prot_M7WEV1
   prot_pool => prot_M7WEV1  (cytoplasm)
   Genes: RHTO_05520

29. usage_prot_M7WFB4
   prot_pool => prot_M7WFB4  (cytoplasm)
   Genes: RHTO_05280

30. usage_prot_M7WFI6
   prot_pool => prot_M7WFI6  (cytoplasm)
   Genes: RHTO_05129

31. usage_prot_M7WFJ0
   prot_pool => prot_M7WFJ0  (cytoplasm)
   Genes: RHTO_05134

32. usage_prot_M7WFJ5
   prot_pool => prot_M7WFJ5  (cytoplasm)
   Genes: RHTO_05139

33. usage_prot_M7WFK5
   prot_pool => prot_M7WFK5  (cytoplasm)
   Genes: RHTO_05149

34. usage_prot_M7WFL8
   prot_pool => prot_M7WFL8  (cytoplasm)
   Genes: RHTO_05159

35. usage_prot_M7WFU6
   prot_pool => prot_M7WFU6  (cytoplasm)
   Genes: RHTO_05219

36. usage_prot_M7WFV3
   prot_pool => prot_M7WFV3  (cytoplasm)
   Genes: RHTO_05229

37. usage_prot_M7WFX8
   prot_pool => prot_M7WFX8  (cytoplasm)
   Genes: RHTO_04504

38. usage_prot_M7WG08
   prot_pool => prot_M7WG08  (cytoplasm)
   Genes: RHTO_04544

39. usage_prot_M7WG58
   prot_pool => prot_M7WG58  (cytoplasm)
   Genes: RHTO_04408

40. usage_prot_M7WG85
   prot_pool => prot_M7WG85  (cytoplasm)
   Genes: RHTO_04438

41. usage_prot_M7WGA7
   prot_pool => prot_M7WGA7  (cytoplasm)
   Genes: RHTO_04463

42. usage_prot_M7WGD5
   prot_pool => prot_M7WGD5  (cytoplasm)
   Genes: RHTO_04266

43. usage_prot_M7WGF6
   prot_pool => prot_M7WGF6  (cytoplasm)
   Genes: RHTO_04291

44. usage_prot_M7WGI6
   prot_pool => prot_M7WGI6  (cytoplasm)
   Genes: RHTO_04321

45. usage_prot_M7WGT6
   prot_pool => prot_M7WGT6  (cytoplasm)
   Genes: RHTO_04192

46. usage_prot_M7WGU3
   prot_pool => prot_M7WGU3  (cytoplasm)
   Genes: RHTO_04201

47. usage_prot_M7WGZ0
   prot_pool => prot_M7WGZ0  (cytoplasm)
   Genes: RHTO_04009

48. usage_prot_M7WH87
   prot_pool => prot_M7WH87  (cytoplasm)
   Genes: RHTO_04109

49. usage_prot_M7WHA9
   prot_pool => prot_M7WHA9  (cytoplasm)
   Genes: RHTO_03890

50. usage_prot_M7WHB3
   prot_pool => prot_M7WHB3  (cytoplasm)
   Genes: RHTO_03895

51. usage_prot_M7WHB7
   prot_pool => prot_M7WHB7  (cytoplasm)
   Genes: RHTO_03900

52. usage_prot_M7WHC9
   prot_pool => prot_M7WHC9  (cytoplasm)
   Genes: RHTO_03915

53. usage_prot_M7WHH3
   prot_pool => prot_M7WHH3  (cytoplasm)
   Genes: RHTO_03971

54. usage_prot_M7WHN9
   prot_pool => prot_M7WHN9  (cytoplasm)
   Genes: RHTO_03795

55. usage_prot_M7WHQ7
   prot_pool => prot_M7WHQ7  (cytoplasm)
   Genes: RHTO_03810

56. usage_prot_M7WHS1
   prot_pool => prot_M7WHS1  (cytoplasm)
   Genes: RHTO_03825

57. usage_prot_M7WHV7
   prot_pool => prot_M7WHV7  (cytoplasm)
   Genes: RHTO_03865

58. usage_prot_M7WHZ8
   prot_pool => prot_M7WHZ8  (cytoplasm)
   Genes: RHTO_03646

59. usage_prot_M7WI20
   prot_pool => prot_M7WI20  (cytoplasm)
   Genes: RHTO_03666

60. usage_prot_M7WI54
   prot_pool => prot_M7WI54  (cytoplasm)
   Genes: RHTO_03701

61. usage_prot_M7WI80
   prot_pool => prot_M7WI80  (cytoplasm)
   Genes: RHTO_03731

62. usage_prot_M7WI96
   prot_pool => prot_M7WI96  (cytoplasm)
   Genes: RHTO_03746

63. usage_prot_M7WIC9
   prot_pool => prot_M7WIC9  (cytoplasm)
   Genes: RHTO_03483

64. usage_prot_M7WIF9
   prot_pool => prot_M7WIF9  (cytoplasm)
   Genes: RHTO_03528

65. usage_prot_M7WIG9
   prot_pool => prot_M7WIG9  (cytoplasm)
   Genes: RHTO_03543

66. usage_prot_M7WIL9
   prot_pool => prot_M7WIL9  (cytoplasm)
   Genes: RHTO_03603

67. usage_prot_M7WIR6
   prot_pool => prot_M7WIR6  (cytoplasm)
   Genes: RHTO_03331

68. usage_prot_M7WJ06
   prot_pool => prot_M7WJ06  (cytoplasm)
   Genes: RHTO_03406

69. usage_prot_M7WJ30
   prot_pool => prot_M7WJ30  (cytoplasm)
   Genes: RHTO_03426

70. usage_prot_M7WJ34
   prot_pool => prot_M7WJ34  (cytoplasm)
   Genes: RHTO_03431

71. usage_prot_M7WJE8
   prot_pool => prot_M7WJE8  (cytoplasm)
   Genes: RHTO_06635

72. usage_prot_M7WJI1
   prot_pool => prot_M7WJI1  (cytoplasm)
   Genes: RHTO_02590

73. usage_prot_M7WJN6
   prot_pool => prot_M7WJN6  (cytoplasm)
   Genes: RHTO_02645

74. usage_prot_M7WJQ7
   prot_pool => prot_M7WJQ7  (cytoplasm)
   Genes: RHTO_06542

75. usage_prot_M7WJS0
   prot_pool => prot_M7WJS0  (cytoplasm)
   Genes: RHTO_06562

76. usage_prot_M7WJW3
   prot_pool => prot_M7WJW3  (cytoplasm)
   Genes: RHTO_02367

77. 3-isopropylmalate 3-methyltransferase (r_0059), EC 2.1.1.145
   1.17365 prot_M7WJW3 + (2R,3S)-3-isopropylmalate + S-adenosyl-L-methionine => 3-hydroxy-2-isopropyl-4-methoxy-4-oxobutanoate + S-adenosyl-L-homocysteine  (cytoplasm)
   Genes: RHTO_02367
   Note: Included by getModelFromHomology

78. usage_prot_M7WJX6
   prot_pool => prot_M7WJX6  (cytoplasm)
   Genes: RHTO_06489

79. usage_prot_M7WJY0
   prot_pool => prot_M7WJY0  (cytoplasm)
   Genes: RHTO_06394

80. usage_prot_M7WJZ1
   prot_pool => prot_M7WJZ1  (cytoplasm)
   Genes: RHTO_06409

81. usage_prot_M7WK31
   prot_pool => prot_M7WK31  (cytoplasm)
   Genes: RHTO_02463

82. usage_prot_M7WK45
   prot_pool => prot_M7WK45  (cytoplasm)
   Genes: RHTO_05957

83. usage_prot_M7WK50
   prot_pool => prot_M7WK50  (cytoplasm)
   Genes: RHTO_05962

84. usage_prot_M7WK86
   prot_pool => prot_M7WK86  (cytoplasm)
   Genes: RHTO_05997

85. usage_prot_M7WKC4
   prot_pool => prot_M7WKC4  (cytoplasm)
   Genes: RHTO_06551

86. usage_prot_M7WKC7
   prot_pool => prot_M7WKC7  (cytoplasm)
   Genes: RHTO_05908

87. usage_prot_M7WKC9
   prot_pool => prot_M7WKC9  (cytoplasm)
   Genes: RHTO_06556

88. usage_prot_M7WKF8
   prot_pool => prot_M7WKF8  (cytoplasm)
   Genes: RHTO_02312

89. usage_prot_M7WKH8
   prot_pool => prot_M7WKH8  (cytoplasm)
   Genes: RHTO_06458

90. usage_prot_M7WKI7
   prot_pool => prot_M7WKI7  (cytoplasm)
   Genes: RHTO_06468

91. usage_prot_M7WKJ2
   prot_pool => prot_M7WKJ2  (cytoplasm)
   Genes: RHTO_02268

92. usage_prot_M7WKL7
   prot_pool => prot_M7WKL7  (cytoplasm)
   Genes: RHTO_05838

93. usage_prot_M7WKR4
   prot_pool => prot_M7WKR4  (cytoplasm)
   Genes: RHTO_01947

94. usage_prot_M7WKR7
   prot_pool => prot_M7WKR7  (cytoplasm)
   Genes: RHTO_05734

95. usage_prot_M7WKS9
   prot_pool => prot_M7WKS9  (cytoplasm)
   Genes: RHTO_01962

96. usage_prot_M7WKT2
   prot_pool => prot_M7WKT2  (cytoplasm)
   Genes: RHTO_05749

97. usage_prot_M7WKV3
   prot_pool => prot_M7WKV3  (cytoplasm)
   Genes: RHTO_05769

98. usage_prot_M7WKX0
   prot_pool => prot_M7WKX0  (cytoplasm)
   Genes: RHTO_05784

99. usage_prot_M7WKY2
   prot_pool => prot_M7WKY2  (cytoplasm)
   Genes: RHTO_02013

100. usage_prot_M7WKZ4
   prot_pool => prot_M7WKZ4  (cytoplasm)
   Genes: RHTO_05912

101. usage_prot_M7WL03
   prot_pool => prot_M7WL03  (cytoplasm)
   Genes: RHTO_02033

102. usage_prot_M7WL18
   prot_pool => prot_M7WL18  (cytoplasm)
   Genes: RHTO_02048

103. usage_prot_M7WL19
   prot_pool => prot_M7WL19  (cytoplasm)
   Genes: RHTO_05797

104. usage_prot_M7WL24
   prot_pool => prot_M7WL24  (cytoplasm)
   Genes: RHTO_05802

105. usage_prot_M7WL39
   prot_pool => prot_M7WL39  (cytoplasm)
   Genes: RHTO_02073

106. usage_prot_M7WL95
   prot_pool => prot_M7WL95  (cytoplasm)
   Genes: RHTO_02113

107. usage_prot_M7WL99
   prot_pool => prot_M7WL99  (cytoplasm)
   Genes: RHTO_05733

108. usage_prot_M7WLA9
   prot_pool => prot_M7WLA9  (cytoplasm)
   Genes: RHTO_02128

109. usage_prot_M7WLD5
   prot_pool => prot_M7WLD5  (cytoplasm)
   Genes: RHTO_05768

110. usage_prot_M7WLF3
   prot_pool => prot_M7WLF3  (cytoplasm)
   Genes: RHTO_05449

111. usage_prot_M7WLF7
   prot_pool => prot_M7WLF7  (cytoplasm)
   Genes: RHTO_01788

112. usage_prot_M7WLI2
   prot_pool => prot_M7WLI2  (cytoplasm)
   Genes: RHTO_05640

113. usage_prot_M7WLN5
   prot_pool => prot_M7WLN5  (cytoplasm)
   Genes: RHTO_01888

114. usage_prot_M7WLP6
   prot_pool => prot_M7WLP6  (cytoplasm)
   Genes: RHTO_05680

115. usage_prot_M7WLQ0
   prot_pool => prot_M7WLQ0  (cytoplasm)
   Genes: RHTO_01903

116. usage_prot_M7WLR9
   prot_pool => prot_M7WLR9  (cytoplasm)
   Genes: RHTO_05705

117. usage_prot_M7WLS1
   prot_pool => prot_M7WLS1  (cytoplasm)
   Genes: RHTO_01923

118. usage_prot_M7WLS9
   prot_pool => prot_M7WLS9  (cytoplasm)
   Genes: RHTO_05715

119. usage_prot_M7WLV7
   prot_pool => prot_M7WLV7  (cytoplasm)
   Genes: RHTO_05562

120. usage_prot_M7WLX6
   prot_pool => prot_M7WLX6  (cytoplasm)
   Genes: RHTO_05582

121. usage_prot_M7WLX7
   prot_pool => prot_M7WLX7  (cytoplasm)
   Genes: RHTO_05428

122. usage_prot_M7WLY9
   prot_pool => prot_M7WLY9  (cytoplasm)
   Genes: RHTO_05597

123. usage_prot_M7WLZ2
   prot_pool => prot_M7WLZ2  (cytoplasm)
   Genes: RHTO_01587

124. usage_prot_M7WLZ9
   prot_pool => prot_M7WLZ9  (cytoplasm)
   Genes: RHTO_05239

125. usage_prot_M7WM30
   prot_pool => prot_M7WM30  (cytoplasm)
   Genes: RHTO_05264

126. usage_prot_M7WMC4
   prot_pool => prot_M7WMC4  (cytoplasm)
   Genes: RHTO_05138

127. usage_prot_M7WMD7
   prot_pool => prot_M7WMD7  (cytoplasm)
   Genes: RHTO_01732

128. usage_prot_M7WME7
   prot_pool => prot_M7WME7  (cytoplasm)
   Genes: RHTO_01329

129. usage_prot_M7WMF3
   prot_pool => prot_M7WMF3  (cytoplasm)
   Genes: RHTO_05407

130. usage_prot_M7WMG1
   prot_pool => prot_M7WMG1  (cytoplasm)
   Genes: RHTO_05417

131. usage_prot_M7WMG2
   prot_pool => prot_M7WMG2  (cytoplasm)
   Genes: RHTO_01344

132. usage_prot_M7WMH0
   prot_pool => prot_M7WMH0  (cytoplasm)
   Genes: RHTO_01354

133. usage_prot_M7WMI2
   prot_pool => prot_M7WMI2  (cytoplasm)
   Genes: RHTO_05437

134. usage_prot_M7WMJ7
   prot_pool => prot_M7WMJ7  (cytoplasm)
   Genes: RHTO_05208

135. usage_prot_M7WMN2
   prot_pool => prot_M7WMN2  (cytoplasm)
   Genes: RHTO_05278

136. usage_prot_M7WMP3
   prot_pool => prot_M7WMP3  (cytoplasm)
   Genes: RHTO_04513

137. usage_prot_M7WMP5
   prot_pool => prot_M7WMP5  (cytoplasm)
   Genes: RHTO_05288

138. usage_prot_M7WMR9
   prot_pool => prot_M7WMR9  (cytoplasm)
   Genes: RHTO_01459

139. usage_prot_M7WMS7
   prot_pool => prot_M7WMS7  (cytoplasm)
   Genes: RHTO_05313

140. usage_prot_M7WMT2
   prot_pool => prot_M7WMT2  (cytoplasm)
   Genes: RHTO_05318

141. usage_prot_M7WMU5
   prot_pool => prot_M7WMU5  (cytoplasm)
   Genes: RHTO_01494

142. usage_prot_M7WMW4
   prot_pool => prot_M7WMW4  (cytoplasm)
   Genes: RHTO_01519

143. usage_prot_M7WMY0
   prot_pool => prot_M7WMY0  (cytoplasm)
   Genes: RHTO_05147

144. usage_prot_M7WMY6
   prot_pool => prot_M7WMY6  (cytoplasm)
   Genes: RHTO_01116

145. usage_prot_M7WMZ3
   prot_pool => prot_M7WMZ3  (cytoplasm)
   Genes: RHTO_05157

146. usage_prot_M7WMZ5
   prot_pool => prot_M7WMZ5  (cytoplasm)
   Genes: RHTO_04447

147. usage_prot_M7WN54
   prot_pool => prot_M7WN54  (cytoplasm)
   Genes: RHTO_05197

148. usage_prot_M7WN91
   prot_pool => prot_M7WN91  (cytoplasm)
   Genes: RHTO_04310

149. usage_prot_M7WN97
   prot_pool => prot_M7WN97  (cytoplasm)
   Genes: RHTO_04315

150. usage_prot_M7WNA2
   prot_pool => prot_M7WNA2  (cytoplasm)
   Genes: RHTO_04320

151. usage_prot_M7WNB5
   prot_pool => prot_M7WNB5  (cytoplasm)
   Genes: RHTO_01252

152. usage_prot_M7WNE2
   prot_pool => prot_M7WNE2  (cytoplasm)
   Genes: RHTO_04356

153. usage_prot_M7WNF8
   prot_pool => prot_M7WNF8  (cytoplasm)
   Genes: RHTO_01292

154. usage_prot_M7WNN8
   prot_pool => prot_M7WNN8  (cytoplasm)
   Genes: RHTO_00906

155. usage_prot_M7WNN9
   prot_pool => prot_M7WNN9  (cytoplasm)
   Genes: RHTO_04196

156. usage_prot_M7WNR9
   prot_pool => prot_M7WNR9  (cytoplasm)
   Genes: RHTO_00931

157. usage_prot_M7WNV7
   prot_pool => prot_M7WNV7  (cytoplasm)
   Genes: RHTO_04314

158. usage_prot_M7WNW9
   prot_pool => prot_M7WNW9  (cytoplasm)
   Genes: RHTO_04330

159. usage_prot_M7WNY8
   prot_pool => prot_M7WNY8  (cytoplasm)
   Genes: RHTO_04350

160. usage_prot_M7WNZ9
   prot_pool => prot_M7WNZ9  (cytoplasm)
   Genes: RHTO_04058

161. usage_prot_M7WP06
   prot_pool => prot_M7WP06  (cytoplasm)
   Genes: RHTO_01001

162. usage_prot_M7WP29
   prot_pool => prot_M7WP29  (cytoplasm)
   Genes: RHTO_01031

163. usage_prot_M7WP35
   prot_pool => prot_M7WP35  (cytoplasm)
   Genes: RHTO_04103

164. usage_prot_M7WP44
   prot_pool => prot_M7WP44  (cytoplasm)
   Genes: RHTO_01051

165. usage_prot_M7WP55
   prot_pool => prot_M7WP55  (cytoplasm)
   Genes: RHTO_04128

166. usage_prot_M7WP57
   prot_pool => prot_M7WP57  (cytoplasm)
   Genes: RHTO_04175

167. usage_prot_M7WPA0
   prot_pool => prot_M7WPA0  (cytoplasm)
   Genes: RHTO_00641

168. usage_prot_M7WPA3
   prot_pool => prot_M7WPA3  (cytoplasm)
   Genes: RHTO_00646

169. usage_prot_M7WPA9
   prot_pool => prot_M7WPA9  (cytoplasm)
   Genes: RHTO_04225

170. usage_prot_M7WPB7
   prot_pool => prot_M7WPB7  (cytoplasm)
   Genes: RHTO_04235

171. usage_prot_M7WPH1
   prot_pool => prot_M7WPH1  (cytoplasm)
   Genes: RHTO_00726

172. usage_prot_M7WPJ6
   prot_pool => prot_M7WPJ6  (cytoplasm)
   Genes: RHTO_04057

173. usage_prot_M7WPL9
   prot_pool => prot_M7WPL9  (cytoplasm)
   Genes: RHTO_03814

174. usage_prot_M7WPN2
   prot_pool => prot_M7WPN2  (cytoplasm)
   Genes: RHTO_04102

175. usage_prot_M7WPU4
   prot_pool => prot_M7WPU4  (cytoplasm)
   Genes: RHTO_00841

176. usage_prot_M7WPW0
   prot_pool => prot_M7WPW0  (cytoplasm)
   Genes: RHTO_00856

177. usage_prot_M7WPZ4
   prot_pool => prot_M7WPZ4  (cytoplasm)
   Genes: RHTO_03660

178. usage_prot_M7WQ02
   prot_pool => prot_M7WQ02  (cytoplasm)
   Genes: RHTO_03994

179. usage_prot_M7WQ19
   prot_pool => prot_M7WQ19  (cytoplasm)
   Genes: RHTO_07980

180. usage_prot_M7WQ21
   prot_pool => prot_M7WQ21  (cytoplasm)
   Genes: RHTO_03685

181. usage_prot_M7WQ31
   prot_pool => prot_M7WQ31  (cytoplasm)
   Genes: RHTO_03695

182. usage_prot_M7WQ32
   prot_pool => prot_M7WQ32  (cytoplasm)
   Genes: RHTO_03783

183. usage_prot_M7WQ41
   prot_pool => prot_M7WQ41  (cytoplasm)
   Genes: RHTO_03793

184. usage_prot_M7WQ70
   prot_pool => prot_M7WQ70  (cytoplasm)
   Genes: RHTO_03730

185. usage_prot_M7WQ73
   prot_pool => prot_M7WQ73  (cytoplasm)
   Genes: RHTO_08030

186. usage_prot_M7WQ86
   prot_pool => prot_M7WQ86  (cytoplasm)
   Genes: RHTO_03745

187. usage_prot_M7WQ90
   prot_pool => prot_M7WQ90  (cytoplasm)
   Genes: RHTO_08045

188. usage_prot_M7WQ95
   prot_pool => prot_M7WQ95  (cytoplasm)
   Genes: RHTO_08050

189. usage_prot_M7WQA8
   prot_pool => prot_M7WQA8  (cytoplasm)
   Genes: RHTO_03868

190. usage_prot_M7WQC9
   prot_pool => prot_M7WQC9  (cytoplasm)
   Genes: RHTO_03472

191. usage_prot_M7WQF1
   prot_pool => prot_M7WQF1  (cytoplasm)
   Genes: RHTO_03507

192. usage_prot_M7WQJ3
   prot_pool => prot_M7WQJ3  (cytoplasm)
   Genes: RHTO_08140

193. usage_prot_M7WQN8
   prot_pool => prot_M7WQN8  (cytoplasm)
   Genes: RHTO_07717

194. usage_prot_M7WQP7
   prot_pool => prot_M7WQP7  (cytoplasm)
   Genes: RHTO_07727

195. usage_prot_M7WQS7
   prot_pool => prot_M7WQS7  (cytoplasm)
   Genes: RHTO_03360

196. usage_prot_M7WQY0
   prot_pool => prot_M7WQY0  (cytoplasm)
   Genes: RHTO_03511

197. usage_prot_M7WR01
   prot_pool => prot_M7WR01  (cytoplasm)
   Genes: RHTO_07853

198. usage_prot_M7WR18
   prot_pool => prot_M7WR18  (cytoplasm)
   Genes: RHTO_03440

199. usage_prot_M7WR32
   prot_pool => prot_M7WR32  (cytoplasm)
   Genes: RHTO_03571

200. usage_prot_M7WR40
   prot_pool => prot_M7WR40  (cytoplasm)
   Genes: RHTO_07893

201. usage_prot_M7WR53
   prot_pool => prot_M7WR53  (cytoplasm)
   Genes: RHTO_02504

202. usage_prot_M7WR57
   prot_pool => prot_M7WR57  (cytoplasm)
   Genes: RHTO_07913

203. usage_prot_M7WR96
   prot_pool => prot_M7WR96  (cytoplasm)
   Genes: RHTO_02539

204. usage_prot_M7WRB9
   prot_pool => prot_M7WRB9  (cytoplasm)
   Genes: RHTO_07444

205. usage_prot_M7WRD1
   prot_pool => prot_M7WRD1  (cytoplasm)
   Genes: RHTO_02564

206. usage_prot_M7WRE9
   prot_pool => prot_M7WRE9  (cytoplasm)
   Genes: RHTO_02579

207. usage_prot_M7WRH3
   prot_pool => prot_M7WRH3  (cytoplasm)
   Genes: RHTO_03399

208. usage_prot_M7WRJ4
   prot_pool => prot_M7WRJ4  (cytoplasm)
   Genes: RHTO_03419

209. usage_prot_M7WRL1
   prot_pool => prot_M7WRL1  (cytoplasm)
   Genes: RHTO_03439

210. usage_prot_M7WRR3
   prot_pool => prot_M7WRR3  (cytoplasm)
   Genes: RHTO_07569

211. usage_prot_M7WRR7
   prot_pool => prot_M7WRR7  (cytoplasm)
   Genes: RHTO_02350

212. usage_prot_M7WRS1
   prot_pool => prot_M7WRS1  (cytoplasm)
   Genes: RHTO_02355

213. usage_prot_M7WRW9
   prot_pool => prot_M7WRW9  (cytoplasm)
   Genes: RHTO_02583

214. usage_prot_M7WRY4
   prot_pool => prot_M7WRY4  (cytoplasm)
   Genes: RHTO_07644

215. usage_prot_M7WRY8
   prot_pool => prot_M7WRY8  (cytoplasm)
   Genes: RHTO_07649

216. usage_prot_M7WS10
   prot_pool => prot_M7WS10  (cytoplasm)
   Genes: RHTO_02462

217. usage_prot_M7WS17
   prot_pool => prot_M7WS17  (cytoplasm)
   Genes: RHTO_02628

218. usage_prot_M7WS33
   prot_pool => prot_M7WS33  (cytoplasm)
   Genes: RHTO_02643

219. usage_prot_M7WS38
   prot_pool => prot_M7WS38  (cytoplasm)
   Genes: RHTO_07106

220. usage_prot_M7WS43
   prot_pool => prot_M7WS43  (cytoplasm)
   Genes: RHTO_02272

221. usage_prot_M7WS58
   prot_pool => prot_M7WS58  (cytoplasm)
   Genes: RHTO_02180

222. usage_prot_M7WS89
   prot_pool => prot_M7WS89  (cytoplasm)
   Genes: RHTO_07171

223. usage_prot_M7WSA1
   prot_pool => prot_M7WSA1  (cytoplasm)
   Genes: RHTO_02354

224. usage_prot_M7WSB2
   prot_pool => prot_M7WSB2  (cytoplasm)
   Genes: RHTO_07196

225. usage_prot_M7WSB6
   prot_pool => prot_M7WSB6  (cytoplasm)
   Genes: RHTO_07201

226. [lipoyl-carrier protein]-L-lysine:lipoate ligase (AMP-forming) (r_4258), EC 6.3.1.20
   88.5693 prot_M7WSB6 + ATP + (R)-Lipoate + Apoprotein => AMP + diphosphate + Protein N6-(lipoyl)lysine  (cytoplasm)
   Genes: RHTO_07201
   Note: Included by getModelFromHomology

227. usage_prot_M7WSE0
   prot_pool => prot_M7WSE0  (cytoplasm)
   Genes: RHTO_02328

228. usage_prot_M7WSE5
   prot_pool => prot_M7WSE5  (cytoplasm)
   Genes: RHTO_02172

229. usage_prot_M7WSE6
   prot_pool => prot_M7WSE6  (cytoplasm)
   Genes: RHTO_02411

230. usage_prot_M7WSH3
   prot_pool => prot_M7WSH3  (cytoplasm)
   Genes: RHTO_02257

231. usage_prot_M7WSJ0
   prot_pool => prot_M7WSJ0  (cytoplasm)
   Genes: RHTO_02161

232. usage_prot_M7WSN0
   prot_pool => prot_M7WSN0  (cytoplasm)
   Genes: RHTO_07316

233. usage_prot_M7WSQ5
   prot_pool => prot_M7WSQ5  (cytoplasm)
   Genes: RHTO_07341

234. usage_prot_M7WSS6
   prot_pool => prot_M7WSS6  (cytoplasm)
   Genes: RHTO_02329

235. usage_prot_M7WSV5
   prot_pool => prot_M7WSV5  (cytoplasm)
   Genes: RHTO_07381

236. usage_prot_M7WSW5
   prot_pool => prot_M7WSW5  (cytoplasm)
   Genes: RHTO_02032

237. usage_prot_M7WSY2
   prot_pool => prot_M7WSY2  (cytoplasm)
   Genes: RHTO_02047

238. usage_prot_M7WSY9
   prot_pool => prot_M7WSY9  (cytoplasm)
   Genes: RHTO_02273

239. usage_prot_M7WSZ7
   prot_pool => prot_M7WSZ7  (cytoplasm)
   Genes: RHTO_02062

240. usage_prot_M7WT15
   prot_pool => prot_M7WT15  (cytoplasm)
   Genes: RHTO_02077

241. usage_prot_M7WT20
   prot_pool => prot_M7WT20  (cytoplasm)
   Genes: RHTO_02082

242. usage_prot_M7WT33
   prot_pool => prot_M7WT33  (cytoplasm)
   Genes: RHTO_02306

243. usage_prot_M7WT53
   prot_pool => prot_M7WT53  (cytoplasm)
   Genes: RHTO_01945

244. usage_prot_M7WT61
   prot_pool => prot_M7WT61  (cytoplasm)
   Genes: RHTO_02122

245. usage_prot_M7WT66
   prot_pool => prot_M7WT66  (cytoplasm)
   Genes: RHTO_06801

246. usage_prot_M7WT77
   prot_pool => prot_M7WT77  (cytoplasm)
   Genes: RHTO_06811

247. usage_prot_M7WT79
   prot_pool => prot_M7WT79  (cytoplasm)
   Genes: RHTO_01970

248. D-Iditol:NAD+ 2-oxidoreductase (r_4221), EC 1.1.1.14
   0.0207752 prot_M7WT79 + NAD + L-iditol => H+ + L-sorbose + NADH  (cytoplasm)
   Genes: RHTO_01970
   Note: Included by getModelFromHomology

249. D-Iditol:NAD+ 2-oxidoreductase (reversible) (r_4221_REV), EC 1.1.1.14
   0.0207752 prot_M7WT79 + H+ + L-sorbose + NADH => NAD + L-iditol  (cytoplasm)
   Genes: RHTO_01970
   Note: Included by getModelFromHomology

250. usage_prot_M7WT83
   prot_pool => prot_M7WT83  (cytoplasm)
   Genes: RHTO_01742

251. usage_prot_M7WT97
   prot_pool => prot_M7WT97  (cytoplasm)
   Genes: RHTO_01986

252. usage_prot_M7WTA9
   prot_pool => prot_M7WTA9  (cytoplasm)
   Genes: RHTO_01996

253. usage_prot_M7WTD9
   prot_pool => prot_M7WTD9  (cytoplasm)
   Genes: RHTO_06886

254. usage_prot_M7WTF8
   prot_pool => prot_M7WTF8  (cytoplasm)
   Genes: RHTO_06911

255. usage_prot_M7WTG7
   prot_pool => prot_M7WTG7  (cytoplasm)
   Genes: RHTO_06921

256. usage_prot_M7WTI0
   prot_pool => prot_M7WTI0  (cytoplasm)
   Genes: RHTO_01852

257. usage_prot_M7WTK2
   prot_pool => prot_M7WTK2  (cytoplasm)
   Genes: RHTO_02076

258. usage_prot_M7WTN9
   prot_pool => prot_M7WTN9  (cytoplasm)
   Genes: RHTO_01922

259. usage_prot_M7WTQ6
   prot_pool => prot_M7WTQ6  (cytoplasm)
   Genes: RHTO_01531

260. usage_prot_M7WTR0
   prot_pool => prot_M7WTR0  (cytoplasm)
   Genes: RHTO_01536

261. usage_prot_M7WTT0
   prot_pool => prot_M7WTT0  (cytoplasm)
   Genes: RHTO_01735

262. usage_prot_M7WTU3
   prot_pool => prot_M7WTU3  (cytoplasm)
   Genes: RHTO_06016

263. usage_prot_M7WTV5
   prot_pool => prot_M7WTV5  (cytoplasm)
   Genes: RHTO_01766

264. usage_prot_M7WTZ3
   prot_pool => prot_M7WTZ3  (cytoplasm)
   Genes: RHTO_01811

265. usage_prot_M7WU06
   prot_pool => prot_M7WU06  (cytoplasm)
   Genes: RHTO_01826

266. NADPH2:quinone oxidoreductase (r_4158), EC 1.6.5.5
   0.10299 prot_M7WU06 + H+ + NADPH + 2 quinone => NADP(+) + 2 1,4-benzosemiquinone  (cytoplasm)
   Genes: RHTO_01826
   Note: Included by getModelFromHomology

267. NADPH2:quinone oxidoreductase (reversible) (r_4158_REV), EC 1.6.5.5
   0.10299 prot_M7WU06 + NADP(+) + 2 1,4-benzosemiquinone => H+ + NADPH + 2 quinone  (cytoplasm)
   Genes: RHTO_01826
   Note: Included by getModelFromHomology

268. Benzil reductase ((S)-benzoin forming) IRC24 (EC 1.1.1.320) (Increased recombination centers protein 24) (r_4198)
   3.25919 prot_M7X6P2 + NADP(+) + (S)-benzoin => H+ + NADPH + benzil  (cytoplasm)
   Genes: RHTO_00459
   Note: Included by getModelFromHomology

269. Benzil reductase ((S)-benzoin forming) IRC24 (EC 1.1.1.320) (Increased recombination centers protein 24) (reversible) (r_4198_REV)
   8.37643 prot_M7X6P2 + H+ + NADPH + benzil => NADP(+) + (S)-benzoin  (cytoplasm)
   Genes: RHTO_00459
   Note: Included by getModelFromHomology

270. D-arabinitol 2-dehydrogenase/D-ribulose reductase (reversible) (t_0884_REV), EC 1.1.1.10, 1.1.1.138
   0.0666643 prot_M7X791 + NADP(+) + D-arabinitol => H+ + NADPH + D-ribulose  (cytoplasm)
   Genes: RHTO_00373

271. D-arabinitol 2-dehydrogenase/D-ribulose reductase (t_0884), EC 1.1.1.10, 1.1.1.138
   0.0666643 prot_M7X791 + H+ + NADPH + D-ribulose => NADP(+) + D-arabinitol  (cytoplasm)
   Genes: RHTO_00373

272. D-arabinitol 4-dehydrogenase (reversible) (t_0883_REV), EC 1.1.1.11, 1.1.1.138
   0.0123053 prot_M7XGH5 + NAD + D-arabinitol => D-xylulose + H+ + NADH  (cytoplasm)
   Genes: RHTO_07844

273. D-arabinitol 4-dehydrogenase (t_0883), EC 1.1.1.11, 1.1.1.138
   0.0123053 prot_M7XGH5 + D-xylulose + H+ + NADH => NAD + D-arabinitol  (cytoplasm)
   Genes: RHTO_07844

274. D-ribulokinase (t_0885), EC 2.7.1.16, 2.7.1.47
   0.246321 prot_M7WVT6 + ATP + D-ribulose => ADP + D-ribulose 5-phosphate + H+  (cytoplasm)
   Genes: RHTO_00950

275. usage_prot_M7WU24
   prot_pool => prot_M7WU24  (cytoplasm)
   Genes: RHTO_01846

276. usage_prot_M7WU99
   prot_pool => prot_M7WU99  (cytoplasm)
   Genes: RHTO_01931

277. usage_prot_M7WUA2
   prot_pool => prot_M7WUA2  (cytoplasm)
   Genes: RHTO_06171

278. usage_prot_M7WUD3
   prot_pool => prot_M7WUD3  (cytoplasm)
   Genes: RHTO_01560

279. usage_prot_M7WUF2
   prot_pool => prot_M7WUF2  (cytoplasm)
   Genes: RHTO_06216

280. usage_prot_M7WUH8
   prot_pool => prot_M7WUH8  (cytoplasm)
   Genes: RHTO_06231

281. usage_prot_M7WUI0
   prot_pool => prot_M7WUI0  (cytoplasm)
   Genes: RHTO_01605

282. usage_prot_M7WUI5
   prot_pool => prot_M7WUI5  (cytoplasm)
   Genes: RHTO_01610

283. usage_prot_M7WUJ6
   prot_pool => prot_M7WUJ6  (cytoplasm)
   Genes: RHTO_01625

284. usage_prot_M7WUK2
   prot_pool => prot_M7WUK2  (cytoplasm)
   Genes: RHTO_01630

285. usage_prot_M7WUL3
   prot_pool => prot_M7WUL3  (cytoplasm)
   Genes: RHTO_01378

286. usage_prot_M7WUM4
   prot_pool => prot_M7WUM4  (cytoplasm)
   Genes: RHTO_01650

287. usage_prot_M7WUM6
   prot_pool => prot_M7WUM6  (cytoplasm)
   Genes: RHTO_06286

288. usage_prot_M7WUP1
   prot_pool => prot_M7WUP1  (cytoplasm)
   Genes: RHTO_01660

289. usage_prot_M7WUP8
   prot_pool => prot_M7WUP8  (cytoplasm)
   Genes: RHTO_06311

290. usage_prot_M7WUQ8
   prot_pool => prot_M7WUQ8  (cytoplasm)
   Genes: RHTO_06321

291. usage_prot_M7WUR1
   prot_pool => prot_M7WUR1  (cytoplasm)
   Genes: RHTO_06326

292. usage_prot_M7WUR2
   prot_pool => prot_M7WUR2  (cytoplasm)
   Genes: RHTO_01443

293. usage_prot_M7WUS1
   prot_pool => prot_M7WUS1  (cytoplasm)
   Genes: RHTO_01680

294. usage_prot_M7WUU3
   prot_pool => prot_M7WUU3  (cytoplasm)
   Genes: RHTO_01695

295. usage_prot_M7WUV3
   prot_pool => prot_M7WUV3  (cytoplasm)
   Genes: RHTO_01705

296. usage_prot_M7WUV4
   prot_pool => prot_M7WUV4  (cytoplasm)
   Genes: RHTO_01498

297. usage_prot_M7WUY3
   prot_pool => prot_M7WUY3  (cytoplasm)
   Genes: RHTO_04575

298. usage_prot_M7WV09
   prot_pool => prot_M7WV09  (cytoplasm)
   Genes: RHTO_04605

299. usage_prot_M7WV59
   prot_pool => prot_M7WV59  (cytoplasm)
   Genes: RHTO_01191

300. usage_prot_M7WV68
   prot_pool => prot_M7WV68  (cytoplasm)
   Genes: RHTO_01377

301. usage_prot_M7WV72
   prot_pool => prot_M7WV72  (cytoplasm)
   Genes: RHTO_01206

302. usage_prot_M7WV85
   prot_pool => prot_M7WV85  (cytoplasm)
   Genes: RHTO_01392

303. usage_prot_M7WV94
   prot_pool => prot_M7WV94  (cytoplasm)
   Genes: RHTO_04701

304. usage_prot_M7WVB7
   prot_pool => prot_M7WVB7  (cytoplasm)
   Genes: RHTO_01432

305. usage_prot_M7WVD1
   prot_pool => prot_M7WVD1  (cytoplasm)
   Genes: RHTO_01266

306. usage_prot_M7WVH0
   prot_pool => prot_M7WVH0  (cytoplasm)
   Genes: RHTO_04771

307. usage_prot_M7WVH1
   prot_pool => prot_M7WVH1  (cytoplasm)
   Genes: RHTO_01306

308. Glutathione-specific gamma-glutamylcyclotransferase (Gamma-GCG) (EC 4.3.2.-) (r_4188)
   0.116373 prot_M7WVH1 + glutathione => L-cysteinylglycine + 5-oxo-L-proline  (cytoplasm)
   Genes: RHTO_01306
   Note: Included by getModelFromHomology

309. Deaminated glutathione amidase (dGSH amidase) (EC 3.5.1.-) (Nitrilase homolog 1) (reversible) (r_4260_REV)
   0.423535 prot_M7XWK0 + 2-oxoglutarate + L-cysteinylglycine => H2O + N-(4-oxoglutarate)-L-cysteinylglycine  (cytoplasm)
   Genes: RHTO_04812
   Note: Included by getModelFromHomology

310. Deaminated glutathione amidase (dGSH amidase) (EC 3.5.1.-) (Nitrilase homolog 1) (r_4260)
   0.000283513 prot_M7XWK0 + H2O + N-(4-oxoglutarate)-L-cysteinylglycine => 2-oxoglutarate + L-cysteinylglycine  (cytoplasm)
   Genes: RHTO_04812
   Note: Included by getModelFromHomology